Pathway: Biosynthesis of nucleotide sugars - Streptomyces prasinus
KEGG pathway spra01250
Organism: Streptomyces prasinus (Prokaryotes > Bacteria > Actinomycetota > Streptomyces)
Genes are placed on KEGG's reference pathway by orthology. The organism may not use every step.
Class: Pathway map

## UDP-MurNAc biosynthesis, Fru-6P => UDP-MurNAc (module M00995, complete in this genome)
Step 1: D-Fructose 6-phosphate => D-Glucosamine 6-phosphate. L-Glutamine + D-Fructose 6-phosphate <=> L-Glutamate + D-Glucosamine 6-phosphate (R00768, EC 2.6.1.16). Catalysed by glutamine---fructose-6-phosphate transaminase (isomerizing): glmS (CP972_13300), glmS (CP972_21555).
Step 2: D-Glucosamine 6-phosphate => alpha-D-Glucosamine 1-phosphate. alpha-D-Glucosamine 1-phosphate <=> D-Glucosamine 6-phosphate (R02060, EC 5.4.2.10). Catalysed by phosphoglucosamine mutase: CP972_21540.
Step 3: alpha-D-Glucosamine 1-phosphate => N-Acetyl-alpha-D-glucosamine 1-phosphate. Acetyl-CoA + alpha-D-Glucosamine 1-phosphate <=> CoA + N-Acetyl-alpha-D-glucosamine 1-phosphate (R05332, EC 2.3.1.157). Catalysed by bifunctional UDP-N-acetylglucosamine pyrophosphorylase / glucosamine-1-phosphate N-acetyltransferase: glmU (CP972_14955).
Step 4: N-Acetyl-alpha-D-glucosamine 1-phosphate => UDP-N-acetyl-alpha-D-glucosamine. UTP + N-Acetyl-alpha-D-glucosamine 1-phosphate <=> Diphosphate + UDP-N-acetyl-alpha-D-glucosamine (R00416, EC 2.7.7.23). Catalysed by bifunctional UDP-N-acetylglucosamine pyrophosphorylase / glucosamine-1-phosphate N-acetyltransferase: glmU.
Step 5: UDP-N-acetyl-alpha-D-glucosamine => UDP-N-acetyl-3-(1-carboxyvinyl)-D-glucosamine. Phosphoenolpyruvate + UDP-N-acetyl-alpha-D-glucosamine <=> UDP-N-acetyl-3-(1-carboxyvinyl)-D-glucosamine + Orthophosphate (R00660, EC 2.5.1.7). Catalysed by UDP-N-acetylglucosamine 1-carboxyvinyltransferase: murA (CP972_14110), CP972_15430, CP972_27815.
Step 6: UDP-N-acetyl-3-(1-carboxyvinyl)-D-glucosamine => UDP-N-acetylmuramate. UDP-N-acetylmuramate + NAD+ <=> UDP-N-acetyl-3-(1-carboxyvinyl)-D-glucosamine + NADH + H+ (R03191, EC 1.3.1.98). Catalysed by UDP-N-acetylmuramate dehydrogenase: CP972_21215. Alternatively: UDP-N-acetylmuramate + NADP+ <=> UDP-N-acetyl-3-(1-carboxyvinyl)-D-glucosamine + NADPH + H+ (R03192, EC 1.3.1.98). Catalysed by UDP-N-acetylmuramate dehydrogenase: CP972_21215.

## UDP-Glc biosynthesis, Glc => UDP-Glc (module M00549, complete in this genome)
Step 1: alpha-D-Glucose => alpha-D-Glucose 6-phosphate. ATP + alpha-D-Glucose <=> ADP + alpha-D-Glucose 6-phosphate (R01786, EC 2.7.1.2). Catalysed by glucokinase: CP972_04880, CP972_09770, CP972_16345, CP972_29200, CP972_29515. Alternatively: Polyphosphate + alpha-D-Glucose <=> Polyphosphate + alpha-D-Glucose 6-phosphate (R02189, EC 2.7.1.63). Catalysed by polyphosphate glucokinase: CP972_22995.
Step 2: alpha-D-Glucose 6-phosphate => D-Glucose 1-phosphate. D-Glucose 1-phosphate <=> alpha-D-Glucose 6-phosphate (R00959, EC 5.4.2.2). Catalysed by phosphoglucomutase: CP972_02680.
Step 3: D-Glucose 1-phosphate => UDP-glucose. UTP + D-Glucose 1-phosphate <=> Diphosphate + UDP-glucose (R00289, EC 2.7.7.9). Catalysed by UTP--glucose-1-phosphate uridylyltransferase: galU (CP972_15245).

## dTDP-L-Rha biosynthesis, Glc-1P => dTDP-L-Rha (module M00793, complete in this genome)
Step 1: D-Glucose 1-phosphate => dTDP-glucose. dTTP + D-Glucose 1-phosphate <=> Diphosphate + dTDP-glucose (R02328, EC 2.7.7.24). Catalysed by glucose-1-phosphate thymidylyltransferase: CP972_32845.
Step 2: dTDP-glucose => dTDP-4-oxo-6-deoxy-D-glucose. dTDP-glucose <=> dTDP-4-oxo-6-deoxy-D-glucose + H2O (R06513, EC 4.2.1.46). Catalysed by dTDP-glucose 4,6-dehydratase: rfbB (CP972_32850).
Step 3: dTDP-4-oxo-6-deoxy-D-glucose <=> dTDP-4-dehydro-beta-L-rhamnose (R06514, EC 5.1.3.13). Catalysed by dTDP-4-dehydrorhamnose 3,5-epimerase: rfbC (CP972_32865).
Step 4: dTDP-4-dehydro-beta-L-rhamnose => dTDP-L-rhamnose. dTDP-L-rhamnose + NADP+ <=> dTDP-4-dehydro-beta-L-rhamnose + NADPH + H+ (R02777, EC 1.1.1.133). Catalysed by dTDP-4-dehydrorhamnose reductase: CP972_01530, rfbD (CP972_32855).

## GDP-Man biosynthesis, Fru-6P => GDP-Man (module M01000, complete in this genome)
Step 1: D-Fructose 6-phosphate <=> D-Mannose 6-phosphate. D-Mannose 6-phosphate <=> D-Fructose 6-phosphate (R00772, EC 5.3.1.8). Catalysed by mannose-6-phosphate isomerase: manA (CP972_14475).
Step 2: D-Mannose 6-phosphate <=> D-Mannose 1-phosphate (R01818, EC 5.4.2.8). Catalysed by phosphomannomutase: CP972_14490, CP972_22415; mannose-1-phosphate guanylyltransferase / phosphomannomutase: CP972_06020.
Step 3: D-Mannose 1-phosphate => GDP-mannose. GTP + D-Mannose 1-phosphate <=> Diphosphate + GDP-mannose (R00885, EC 2.7.7.13). Catalysed by mannose-1-phosphate guanylyltransferase: CP972_14550; mannose-1-phosphate guanylyltransferase / phosphomannomutase: CP972_06020.

## UDP-Gal biosynthesis, Gal => UDP-Gal (module M00554, complete in this genome)
Step 1: alpha-D-Galactose => alpha-D-Galactose 1-phosphate. ATP + alpha-D-Galactose <=> ADP + alpha-D-Galactose 1-phosphate (R01092, EC 2.7.1.6). Catalysed by galactokinase: galK (CP972_15015).
Step 2: alpha-D-Galactose 1-phosphate => UDP-alpha-D-galactose. UDP-glucose + alpha-D-Galactose 1-phosphate <=> D-Glucose 1-phosphate + UDP-alpha-D-galactose (R00955, EC 2.7.7.12). Catalysed by UDPglucose--hexose-1-phosphate uridylyltransferase: galT (CP972_15025).

## Further reactions
  N-Acetyl-D-mannosamine 6-phosphate => N-Acetylneuraminate 9-phosphate. N-Acetylneuraminate 9-phosphate + Orthophosphate <=> N-Acetyl-D-mannosamine 6-phosphate + Phosphoenolpyruvate + H2O (R04435, EC 2.5.1.56). Catalysed by N-acetylneuraminate synthase: CP972_22240.
  UDP-N-acetyl-alpha-D-glucosamine => UDP-N-acetyl-2-amino-2-deoxy-D-glucuronate. UDP-N-acetyl-alpha-D-glucosamine + 2 NAD+ + H2O <=> UDP-N-acetyl-2-amino-2-deoxy-D-glucuronate + 2 NADH + 2 H+ (R00421, EC 1.1.1.136). Catalysed by UDP-N-acetyl-D-glucosamine dehydrogenase: CP972_21760.
  N-Acetyl-D-mannosamine => N-Acetylneuraminate. N-Acetylneuraminate + Orthophosphate <=> N-Acetyl-D-mannosamine + Phosphoenolpyruvate + H2O (R01804, EC 2.5.1.56). Catalysed by N-acetylneuraminate synthase: CP972_22240.
  UDP-glucose => UDP-glucuronate. UDP-glucose + H2O + 2 NAD+ <=> UDP-glucuronate + 2 NADH + 2 H+ (R00286, EC 1.1.1.22). Catalysed by UDPglucose 6-dehydrogenase: CP972_14615.
  UDP-glucose <=> UDP-alpha-D-galactose (R00291, EC 5.1.3.2). Catalysed by UDP-glucose 4-epimerase: galE (CP972_14305), galE (CP972_15020), CP972_20365.
  D-Glucose 1-phosphate => ADP-glucose. ATP + D-Glucose 1-phosphate <=> Diphosphate + ADP-glucose (R00948, EC 2.7.7.27). Catalysed by glucose-1-phosphate adenylyltransferase: glgC (CP972_31860).
  dTDP-6-deoxy-beta-L-talose <=> dTDP-L-rhamnose (R10279, EC 5.1.3.25). Catalysed by dTDP-L-rhamnose 4-epimerase: CP972_18950.
  alpha-D-Glucose 6-phosphate <=> D-Fructose 6-phosphate (R13199, EC 5.3.1.9). Catalysed by glucose-6-phosphate isomerase: CP972_08820.
  D-Fructose => D-Fructose 6-phosphate. ATP + D-Fructose <=> ADP + D-Fructose 6-phosphate (R00760, EC 2.7.1.4). Catalysed by fructokinase: CP972_08890.

## Modules complete in this genome
  UDP-Glc biosynthesis, Glc => UDP-Glc (M00549)
  UDP-Gal biosynthesis, Gal => UDP-Gal (M00554)
  dTDP-L-Rha biosynthesis, Glc-1P => dTDP-L-Rha (M00793)
  UDP-GlcNAc biosynthesis, prokaryotes, Fru-6P => UDP-GlcNAc (M00909)
  UDP-MurNAc biosynthesis, Fru-6P => UDP-MurNAc (M00995)
  GDP-Man biosynthesis, Fru-6P => GDP-Man (M01000)
